S32_minglc_871_04-11-2021 (andreas-wagner-uzh/community-assembly-2022): Alanine, aspartate and glutamate metabolism
Organism: an organism or community that the file does not name
8 reactions.
The model file names no subsystems; reactions are grouped by the subsystem or pathway that their identifiers have in BiGG, VMH, KEGG or MetaCyc, so a group may be only a fragment of its pathway.

- H2O + cbasp => CO2 + NH3 + L-Aspartate in the cytosol. N-Carbamoyl-L-aspartate amidohydrolase, no gene assigned.
- Acetyl-CoA + L-Aspartate => CoA + N-Acetyl-L-aspartate in the cytosol. Acetyl-CoA:L-aspartate N-acetyltransferase, no gene assigned.
- Oxaloacetate + L-Alanine <=> Pyruvate + L-Aspartate in the cytosol. L-Alanine:2-oxo-acid aminotransferase, no gene assigned.
- NADH + NH3 + Pyruvate + H+ => H2O + NAD + L-Alanine in the cytosol. L-Alanine:NAD+ oxidoreductase (deaminating), no gene assigned.
- Pyruvate + L-Glutamine => L-Alanine + 2-Oxoglutaramate in the cytosol. L-Glutamine:pyruvate aminotransferase, no gene assigned.
- H2O + O2 + L-Aspartate => NH3 + H2O2 + Oxaloacetate in the cytosol. L-Aspartic acid:oxygen oxidoreductase (deaminating), no gene assigned.
- L-Aspartate => D-Aspartate in the cytosol. L-Aspartate racemase, no gene assigned.
- H2O + O2 + D-Aspartate => NH3 + H2O2 + Oxaloacetate in the cytosol. D-Aspartate:oxygen oxidoreductase (deaminating), no gene assigned.